AGORA2 Escherichia coli FDA507: Alanine and aspartate metabolism
Organism: Escherichia coli FDA507
14 reactions and 19 genes.

reaction | equation | compartment | EC | gene rule | PMID
Alanine Racemase | L-alanine <=> D-alanine | cytosol | 5.1.1.1 | 1005472.3.1721.peg or 1005472.3.5078.peg | -
D-alanine--D-alanine ligase (EC 6.3.2.4) | 2 D-alanine + ATP => ADP + D-Alanyl-D-alanine + H+ + phosphate | cytosol | 6.3.2.4 | - | -
D-Amino acid dehydrogenase | D-alanine + FAD + H2O => FADH2 + Ammonium + Pyruvate | cytosol | 1.4.99.1 | BD37_RS17110 or WP_001266908.1 | -
N-Acetyl-L-Aspartate Amidohydrolase | N-acetyl-L-aspartate(2-) + H2O => Acetate + L-aspartate | cytosol | 3.5.1.15 | BD37_RS13555 | -
Argininosuccinate Synthase | L-aspartate + ATP + L-citrulline => AMP + N(omega)-(L-Arginino)succinate + H+ + Diphosphate | cytosol | 6.3.4.5 | 1005472.3.4096_23.peg | -
Argininosuccinate Lyase | N(omega)-(L-Arginino)succinate <=> L-arginine + Fumarate | cytosol | 4.3.2.1 | 1005472.3.1640_25.peg or 1005472.3.4986_26.peg | -
Asparagine Synthase (Glutamine-Hydrolysing) | L-aspartate + ATP + L-glutamine + H2O => AMP + L-asparagine + L-glutamate + H+ + Diphosphate | cytosol | 6.3.5.4 | 1005472.3.805_11.peg | -
L Aspartate ammonia ligase ADP forming | L-aspartate + ATP + Ammonium <=> ADP + L-asparagine + H+ + phosphate | cytosol | - | BD37_RS07095 | -
L-Asparagine:hydroxylamine gamma-aspartyltransferase | L-asparagine + H+ + Hydroxylamine <=> L-Aspartylhydroxamate + Ammonium | cytosol | - | WP_000785835.1 | -
L-Asparagine Amidohydrolase / Cyanoamino Acid Metabolism / Nitrogen Metabolism Ec:3.5.1.1 Ec:3.5.1.38 | L-asparagine + H2O => L-aspartate + Ammonium | cytosol | 3.5.1.38 | 1005472.3.2465_16.peg or 1005472.3.3872_15.peg | -
asparagine synthetase | L-aspartate + ATP + Ammonium => AMP + L-asparagine + H+ + Diphosphate | cytosol | 6.3.1.1 | 1005472.3.4765.peg | -
L-aspartase | L-aspartate => Fumarate + Ammonium | cytosol | 4.3.1.1 | WP_000069437.1 or BD37_RS01245 | -
Aspartate Transaminase | 2-Oxoglutarate + L-aspartate <=> L-glutamate + Oxaloacetate | cytosol | 2.6.1.1 | 1005472.3.1124.peg | -
threo-3-hydroxy-L-aspartate ammonia-lyase | threo-3-Hydroxy-L-aspartate <=> Ammonium + Oxaloacetate | cytosol | - | WP_000695038.1 or BD37_RS21190 | -